Pathway: Metabolic pathways - Rhopalosiphum maidis (corn leaf aphid) (part 8 of 9)
KEGG pathway rmd01100
Organism: Rhopalosiphum maidis (corn leaf aphid) (Eukaryotes > Animals > Insects > other Insecta)
Genes are placed on KEGG's reference pathway by orthology. The organism may not use every step.

[Further reactions]
- 5-Hydroxy-N-formylkynurenine <=> 5-Hydroxykynurenine. 5-Hydroxy-N-formylkynurenine + H2O <=> 5-Hydroxykynurenine + Formate (R04911, EC 3.5.1.9). Catalysed by arylformamidase: 113547915.
- 3,4-Dihydroxymandelaldehyde <=> 3,4-Dihydroxyphenylethyleneglycol. 3,4-Dihydroxyphenylethyleneglycol + NAD+ <=> 3,4-Dihydroxymandelaldehyde + NADH + H+ (R04880, EC 1.1.1.1). Catalysed by S-(hydroxymethyl)glutathione dehydrogenase / alcohol dehydrogenase: Fdh.
- L-Glutamate 5-semialdehyde <=> L-Glutamate. L-Glutamate 5-semialdehyde + NAD+ + H2O <=> L-Glutamate + NADH + H+ (R00245, EC 1.2.1.88). Catalysed by 1-pyrroline-5-carboxylate dehydrogenase: P5CDh1.
- 3'-Phosphoadenylyl sulfate <=> Adenylyl sulfate. 3'-Phosphoadenylyl sulfate + H2O <=> Adenylyl sulfate + Orthophosphate (R00508, EC 3.1.3.7). Catalysed by 3'(2'), 5'-bisphosphate nucleotidase: 113556829; Golgi-resident PAP phosphatase: 113557157.
- D-Galactose <=> Galactitol. D-Galactose + NADH + H+ <=> Galactitol + NAD+ (R01093, EC 1.1.1.21). Catalysed by aldehyde reductase: 113550955, 113552119.
- D-Galactose <=> Galactitol. D-Galactose + NADPH + H+ <=> Galactitol + NADP+ (R01095, EC 1.1.1.21). Catalysed by aldehyde reductase: 113550955, 113552119.
- UDP-alpha-D-galactose <=> Lactose. UDP-alpha-D-galactose + D-Glucose <=> UDP + Lactose (R00503, EC 2.4.1.22). Catalysed by beta-1,4-galactosyltransferase 1: 113554920.
- Lactose <=> alpha-D-Glucose + D-Galactose. Lactose + H2O <=> alpha-D-Glucose + D-Galactose (R01678, EC 3.2.1.23). Catalysed by beta-galactosidase: 113550313, 113552730, 113552731, 113553538, 113560757.
- 1-Alkyl-2-acylglycerol <=> 1-Alkyl-2-acylglycerophosphoethanolamine. CDP-ethanolamine + 1-Alkyl-2-acylglycerol <=> CMP + 1-Alkyl-2-acylglycerophosphoethanolamine (R06364, EC 2.7.8.1). Catalysed by ethanolaminephosphotransferase: 113548721; choline/ethanolamine phosphotransferase: bbc.
- sn-Glycerol 3-phosphate <=> Glycerone phosphate. sn-Glycerol 3-phosphate + NAD+ <=> Glycerone phosphate + NADH + H+ (R00842, EC 1.1.1.8). Catalysed by glycerol-3-phosphate dehydrogenase (NAD+): Gpdh1 (113559051).
- sn-Glycerol 3-phosphate <=> Glycerol. ATP + Glycerol <=> ADP + sn-Glycerol 3-phosphate (R00847, EC 2.7.1.30). Catalysed by glycerol kinase: 113549810, Gk1 (113555521), 113556667, 113559178.
- sn-Glycerol 3-phosphate <=> Glycerone phosphate. sn-Glycerol 3-phosphate + FAD <=> Glycerone phosphate + FADH2 (R00848, EC 1.1.5.3). Catalysed by glycerol-3-phosphate dehydrogenase: Gpo1 (113555574).
- Acylglycerone phosphate <=> O-Alkylglycerone phosphate. Acylglycerone phosphate + Long-chain alcohol <=> O-Alkylglycerone phosphate + Long-chain acid anion (R04311, EC 2.5.1.26). Catalysed by alkyldihydroxyacetonephosphate synthase: 113553328, 113555093.
- 1-Alkyl-2-acetyl-sn-glycerol <=> 2-Acetyl-1-alkyl-sn-glycero-3-phosphocholine. CDP-choline + 1-Alkyl-2-acetyl-sn-glycerol <=> CMP + 2-Acetyl-1-alkyl-sn-glycero-3-phosphocholine (R04321, EC 2.7.8.2). Catalysed by choline/ethanolamine phosphotransferase: bbc.
- 2-Acetyl-1-alkyl-sn-glycero-3-phosphocholine <=> 1-Organyl-2-lyso-sn-glycero-3-phosphocholine. Acetyl-CoA + 1-Organyl-2-lyso-sn-glycero-3-phosphocholine <=> CoA + 2-Acetyl-1-alkyl-sn-glycero-3-phosphocholine (R03437, EC 2.3.1.67). Catalysed by lysophosphatidylcholine acyltransferase / lyso-PAF acetyltransferase: LPCAT (113552822).
- 1-Organyl-2-lyso-sn-glycero-3-phosphocholine <=> 1-Radyl-2-acyl-sn-glycero-3-phosphocholine. Acyl-CoA + 1-Organyl-2-lyso-sn-glycero-3-phosphocholine <=> CoA + 1-Radyl-2-acyl-sn-glycero-3-phosphocholine (R03438, EC 2.3.1.23). Catalysed by lysophosphatidylcholine acyltransferase / lyso-PAF acetyltransferase: LPCAT.
- 1-Organyl-2-lyso-sn-glycero-3-phosphocholine <=> 1-Radyl-2-acyl-sn-glycero-3-phosphocholine. 1-Radyl-2-acyl-sn-glycero-3-phosphocholine + H2O <=> 1-Organyl-2-lyso-sn-glycero-3-phosphocholine + Carboxylate (R07387, EC 3.1.1.4). Catalysed by secretory phospholipase A2: 113550922, GIIIspla2, 113557098; phospholipase B1, membrane-associated: 113557050; calcium-independent phospholipase A2: iPLA2-VIA.
- 2-Acetyl-1-alkyl-sn-glycero-3-phosphocholine <=> 1-Organyl-2-lyso-sn-glycero-3-phosphocholine. 2-Acetyl-1-alkyl-sn-glycero-3-phosphocholine + H2O <=> 1-Organyl-2-lyso-sn-glycero-3-phosphocholine + Acetate (R04452, EC 3.1.1.47). Catalysed by platelet-activating factor acetylhydrolase: 113553451, 113554499; platelet-activating factor acetylhydrolase IB subunit alpha: Lis-1 (113560559); platelet-activating factor acetylhydrolase IB subunit beta/gamma: 113547966, 113548672.
- 1,2-Diacyl-sn-glycerol <=> Phosphatidate. ATP + 1,2-Diacyl-sn-glycerol <=> ADP + Phosphatidate (R02240, EC 2.7.1.107). Catalysed by diacylglycerol kinase (ATP): rdgA (113549517), 113552761, 113553399, 113553439.
- N-Acetyl-D-glucosamine 6-phosphate <=> D-Glucosamine 6-phosphate. N-Acetyl-D-glucosamine 6-phosphate + H2O <=> D-Glucosamine 6-phosphate + Acetate (R02059, EC 3.5.1.25). Catalysed by N-acetylglucosamine-6-phosphate deacetylase: 113551376.
- 3-(Methylthio)propanoate <=> 1,2-Dihydroxy-5-(methylthio)pent-1-en-3-one. 1,2-Dihydroxy-5-(methylthio)pent-1-en-3-one + Oxygen <=> 3-(Methylthio)propanoate + Formate + CO (R07363, EC 1.13.11.53). Catalysed by 1,2-dihydroxy-3-keto-5-methylthiopentene dioxygenase: Adi1.
- Phytic acid <=> 1-Diphosinositol pentakisphosphate. ATP + Phytic acid <=> ADP + 1-Diphosinositol pentakisphosphate (R05799, EC 2.7.4.24). Catalysed by inositol-hexakisphosphate/diphosphoinositol-pentakisphosphate 1-kinase: l(1)G0196 (113549959).
- 5-PP-InsP5 <=> 1D-myo-Inositol 1,5-bis(diphosphate) 2,3,4,6-tetrakisphosphate. ATP + 5-PP-InsP5 <=> ADP + 1D-myo-Inositol 1,5-bis(diphosphate) 2,3,4,6-tetrakisphosphate (R08964, EC 2.7.4.24). Catalysed by inositol-hexakisphosphate/diphosphoinositol-pentakisphosphate 1-kinase: l(1)G0196.
- 1-Acylglycerol <=> 1-Acyl-sn-glycerol 3-phosphate. ATP + 1-Acylglycerol <=> ADP + 1-Acyl-sn-glycerol 3-phosphate (R02757, EC 2.7.1.94). Catalysed by acylglycerol kinase: 113548493.
- 1-Acylglycerol <=> 1,2-Diacyl-sn-glycerol. Acyl-CoA + 1-Acylglycerol <=> CoA + 1,2-Diacyl-sn-glycerol (R03755, EC 2.3.1.22). Catalysed by 2-acylglycerol O-acyltransferase 2: 113560406.
- 1-Acylglycerol <=> 1,2-Diacyl-sn-glycerol. 2,3-Dehydroacyl-CoA + 1-Acylglycerol <=> CoA + 1,2-Diacyl-sn-glycerol (R03756, EC 2.3.1.22). Catalysed by 2-acylglycerol O-acyltransferase 2: 113560406.
- Globotriaosylceramide <=> Globoside. H2O + Globoside <=> N-Acetyl-D-galactosamine + Globotriaosylceramide (R05963, EC 3.2.1.52). Catalysed by hexosaminidase: 113551769, 113552430, 113556664, 113557483.
- Globoside <=> IV4-alpha-Gal-Gb4Cer. UDP-D-galactose + Globoside <=> UDP + IV4-alpha-Gal-Gb4Cer (R11376, EC 2.4.1.228). Catalysed by lactosylceramide 4-alpha-galactosyltransferase: 113556895.
- NORint <=> NOR2 antigen. UDP-D-galactose + NORint <=> UDP + NOR2 antigen (R11377, EC 2.4.1.228). Catalysed by lactosylceramide 4-alpha-galactosyltransferase: 113556895.
- GM2 <=> GM1. GM1 + H2O <=> GM2 + D-Galactose (R06010, EC 3.2.1.23). Catalysed by beta-galactosidase: 113550313, 113552730, 113552731, 113553538, 113560757.
- GM3 <=> GM2. GM2 + H2O <=> GM3 + N-Acetyl-D-galactosamine (R06004, EC 3.2.1.52). Catalysed by hexosaminidase: 113551769, 113552430, 113556664, 113557483.
- CDP-diacylglycerol <=> Phosphatidylglycerophosphate. CDP-diacylglycerol + sn-Glycerol 3-phosphate <=> CMP + Phosphatidylglycerophosphate (R01801, EC 2.7.8.5). Catalysed by CDP-diacylglycerol---glycerol-3-phosphate 3-phosphatidyltransferase: PGS1 (113549070).
- CDP-diacylglycerol + Phosphatidylglycerol <=> Cardiolipin. Phosphatidylglycerol + CDP-diacylglycerol <=> Cardiolipin + CMP (R02030, EC 2.7.8.41). Catalysed by cardiolipin synthase (CMP-forming): 113553486, 113556490.
- D-Glucose 6-phosphate <=> D-Glucose. ATP + D-Glucose <=> ADP + D-Glucose 6-phosphate (R00299, EC 2.7.1.1). Catalysed by hexokinase: 113550015, 113555975, 113558811.
- D-Glucose 6-phosphate <=> D-Fructose 6-phosphate (R00771, EC 5.3.1.9). Catalysed by glucose-6-phosphate isomerase: Pgi.
- D-Glucose 6-phosphate <=> 1D-myo-Inositol 3-phosphate (R07324, EC 5.5.1.4). Catalysed by myo-inositol-1-phosphate synthase: Inos (113554690).
- Lactosylceramide <=> Glucosylceramide. Lactosylceramide + H2O <=> Glucosylceramide + D-Galactose (R03355, EC 3.2.1.23). Catalysed by beta-galactosidase: 113550313, 113552730, 113552731, 113553538, 113560757.
- Lactosylceramide sulfate <=> Gangliotriaosylceramide-II3 sulfate. Gangliotriaosylceramide-II3 sulfate + H2O <=> Lactosylceramide sulfate + N-Acetyl-D-galactosamine (R12963, EC 3.2.1.52). Catalysed by hexosaminidase: 113551769, 113552430, 113556664, 113557483.
- Glutathione <=> Cys-Gly. Glutathione + H2O <=> Cys-Gly + L-Glutamate (R00494, EC 3.4.19.13). Catalysed by gamma-glutamyltranspeptidase / glutathione hydrolase / leukotriene-C4 hydrolase: 113551430, 113551953, 113552110, 113553098, 113553376, 113553809.
- Cys-Gly <=> Glycine + L-Cysteine. Cys-Gly + H2O <=> L-Cysteine + Glycine (R00899, EC 3.4.11.2). Catalysed by aminopeptidase N: 113548562, 113550176, 113550252, 113550583, 113552894, 113557551, 113558183, 113559338.
- Glutathione <=> (5-L-Glutamyl)-L-amino acid. Glutathione + L-Amino acid <=> Cys-Gly + (5-L-Glutamyl)-L-amino acid (R01262, EC 2.3.2.2). Catalysed by gamma-glutamyltranspeptidase / glutathione hydrolase / leukotriene-C4 hydrolase: 113551430, 113551953, 113552110, 113553098, 113553376, 113553809.
- (5-L-Glutamyl)-L-amino acid <=> 5-Oxoproline. (5-L-Glutamyl)-L-amino acid <=> 5-Oxoproline + L-Amino acid (R03749, EC 4.3.2.9). Catalysed by gamma-glutamylcyclotransferase: 113560882.
- Glutathione <=> R-S-Glutathione. RX + Glutathione <=> Halide + R-S-Glutathione (R03522, EC 2.5.1.18). Catalysed by glutathione S-transferase: 113551071, 113551214, 113555531, 113556870; prostaglandin-H2 D-isomerase / glutathione transferase: 113550719, 113559315, 113559431.
- R-S-Glutathione <=> R-S-Cysteinylglycine. R-S-Glutathione + H2O <=> R-S-Cysteinylglycine + L-Glutamate (R03916, EC 2.3.2.2). Catalysed by gamma-glutamyltranspeptidase / glutathione hydrolase / leukotriene-C4 hydrolase: 113551430, 113551953, 113552110, 113553098, 113553376, 113553809.
- R-S-Cysteinylglycine <=> S-Substituted L-cysteine. R-S-Cysteinylglycine + H2O <=> S-Substituted L-cysteine + Glycine (R04951, EC 3.4.11.2). Catalysed by aminopeptidase N: 113548562, 113550176, 113550252, 113550583, 113552894, 113557551, 113558183, 113559338.
- Glutathione <=> 5-Oxoproline + Cys-Gly. Glutathione <=> Cys-Gly + 5-Oxoproline (R11861, EC 4.3.2.7). Catalysed by glutathione-specific gamma-glutamylcyclotransferase: 113551987, 113553045.
- Glutathione disulfide <=> Glutathione. Hydrogen peroxide + 2 Glutathione <=> Glutathione disulfide + 2 H2O (R00274, EC 1.11.1.9). Catalysed by glutathione peroxidase: 113555861.
- Glutathione disulfide <=> Glutathione. Pyrimidodiazepine + Glutathione disulfide + H2O <=> 6-Pyruvoyltetrahydropterin + 2 Glutathione (R03984, EC 1.5.4.1). Catalysed by pyrimidodiazepine synthase: 113551979.
- Glutathione disulfide <=> Glutathione. 2 Glutathione + ROOH <=> Glutathione disulfide + H2O + ROH (R12578, EC 1.11.1.27). Catalysed by peroxiredoxin 6: 113554732.
- nLc5Cer <=> nLc6Cer. UDP-D-galactose + nLc5Cer <=> UDP + nLc6Cer (R06033, EC 2.4.1.-). Catalysed by beta-1,4-galactosyltransferase 1: 113554920.
- Paragloboside <=> IV4Gala-nLc4-Cer. UDP-D-galactose + Paragloboside <=> UDP + IV4Gala-nLc4-Cer (R11375, EC 2.4.1.228). Catalysed by lactosylceramide 4-alpha-galactosyltransferase: 113556895.
- Dolichyl diphosphate <=> Dolichyl phosphate. Dolichyl diphosphate + H2O <=> Dolichyl phosphate + Orthophosphate (R01004, EC 3.6.1.43). Catalysed by dolichyldiphosphatase: 113559813.
- Pyridoxal <=> Pyridoxal phosphate. Pyridoxal phosphate + H2O <=> Pyridoxal + Orthophosphate (R00173, EC 3.1.3.74). Catalysed by pyridoxal phosphate phosphatase PHOSPHO2: 113550143.
- 4-Hydroxy-2-oxoglutarate <=> Glyoxylate. 4-Hydroxy-2-oxoglutarate <=> Pyruvate + Glyoxylate (R00470, EC 4.1.3.16). Catalysed by 4-hydroxy-2-oxoglutarate aldolase: 113549091.
- L-Asparagine <=> L-Aspartate. L-Asparagine + H2O <=> L-Aspartate + Ammonia (R00485, EC 3.5.1.1). Catalysed by L-asparaginase / beta-aspartyl-peptidase: 113553546.
- L-Asparagine <=> L-Aspartate. ATP + L-Aspartate + L-Glutamine + H2O <=> AMP + Diphosphate + L-Asparagine + L-Glutamate (R00578, EC 6.3.5.4). Catalysed by asparagine synthase (glutamine-hydrolysing): AsnS (113555916).
- IDP <=> IMP. IDP + H2O <=> IMP + Orthophosphate (R00961, EC 3.6.1.6, 3.6.1.64). Catalysed by ectonucleoside triphosphate diphosphohydrolase 5/6: 113551123, 113554506, 113556152; soluble calcium-activated nucleotidase 1: 113556652, 113561078; U8 snoRNA-decapping enzyme: 113560873.
- ITP <=> IMP. ITP + H2O <=> IMP + Diphosphate (R00720, EC 3.6.1.66). Catalysed by XTP/dITP diphosphohydrolase: 113558440.
- ITP <=> IDP. ATP + IDP <=> ADP + ITP (R00722, EC 2.7.4.6). Catalysed by nucleoside-diphosphate kinase: 113549833, awd, 113560597; adenylate/nucleoside-diphosphate kinase: 113548359.
- Ethanol <=> Acetaldehyde. Ethanol + NADP+ <=> Acetaldehyde + NADPH + H+ (R00746, EC 1.1.1.2). Catalysed by alcohol dehydrogenase (NADP+): 113551133, 113551134.
- Ethanol <=> Acetaldehyde. Ethanol + NAD+ <=> Acetaldehyde + NADH + H+ (R00754, EC 1.1.1.1). Catalysed by S-(hydroxymethyl)glutathione dehydrogenase / alcohol dehydrogenase: Fdh.
- D-Sorbitol <=> D-Fructose. D-Sorbitol + NAD+ <=> D-Fructose + NADH + H+ (R00875, EC 1.1.1.14). Catalysed by L-iditol 2-dehydrogenase: 113550693.
- P1,P4-Bis(5'-uridyl) tetraphosphate <=> UTP. P1,P4-Bis(5'-uridyl) tetraphosphate + H2O <=> UTP + UMP (R00969, EC 3.6.1.17). Catalysed by bis(5'-nucleosidyl)-tetraphosphatase: Apf.
- Dolichyl phosphate D-mannose <=> GDP-mannose + Dolichyl phosphate. GDP-mannose + Dolichyl phosphate <=> GDP + Dolichyl phosphate D-mannose (R01009, EC 2.4.1.83). Catalysed by dolichol-phosphate mannosyltransferase: Dpm1 (113548951); dolichol-phosphate mannosyltransferase subunit 3: Dpm3 (113552865).
- D-Ribose <=> D-Ribose 5-phosphate. ATP + D-Ribose <=> ADP + D-Ribose 5-phosphate (R01051, EC 2.7.1.15). Catalysed by ribokinase: 113554038.
- ADP-ribose <=> D-Ribose 5-phosphate. ADP-ribose + H2O <=> AMP + D-Ribose 5-phosphate (R01054, EC 3.6.1.13). Catalysed by ADP-ribose diphosphatase: 113553252.
- Histamine <=> L-Histidine. L-Histidine <=> Histamine + CO2 (R01167, EC 4.1.1.22). Catalysed by histidine decarboxylase: Hdc (113559422).
- P1,P4-Bis(5'-guanosyl) tetraphosphate <=> GTP. P1,P4-Bis(5'-guanosyl) tetraphosphate + H2O <=> GTP + GMP (R01232, EC 3.6.1.17). Catalysed by bis(5'-nucleosidyl)-tetraphosphatase: Apf.
- 2-Oxosuccinamate <=> Oxaloacetate. 2-Oxosuccinamate + H2O <=> Oxaloacetate + Ammonia (R00348, EC 3.5.1.3). Catalysed by omega-amidase: 113553734, 113554074.
- Acyl-[acyl-carrier protein] <=> trans-2,3-Dehydroacyl-[acyl-carrier protein]. Acyl-[acyl-carrier protein] + NADP+ <=> trans-2,3-Dehydroacyl-[acyl-carrier protein] + NADPH + H+ (R01404, EC 1.3.1.-). Catalysed by fatty acid synthase, animal type: 113550201, 113550202, 113551735, 113551933, 113551934, 113552284, 113552745, 113554502, 113554570, FASN3, 113555001, 113560874, 113561322; mitochondrial enoyl-[acyl-carrier protein] reductase / trans-2-enoyl-CoA reductase: 113548318.
- D-Xylose <=> D-Xylonolactone. D-Xylose + NADP+ <=> D-Xylonolactone + NADPH + H+ (R01430, EC 1.1.1.179). Catalysed by dihydrodiol dehydrogenase / D-xylose 1-dehydrogenase (NADP): 113548345.
- D-Xylose <=> Xylitol. Xylitol + NADP+ <=> D-Xylose + NADPH + H+ (R01431, EC 1.1.1.21). Catalysed by aldehyde reductase: 113550955, 113552119.
- Deoxycytidine <=> dCMP. dCMP + H2O <=> Deoxycytidine + Orthophosphate (R01664, EC 3.1.3.5). Catalysed by 5'-nucleotidase: 113550362, Nt5b; 5'-nucleotidase: 113554424, 113554937, 113555652, 113556104.
- Deoxycytidine <=> dCMP. ATP + Deoxycytidine <=> ADP + dCMP (R01666, EC 2.7.1.145). Catalysed by deoxynucleoside kinase: 113555271, 113560575.
- Pyridoxal <=> Pyridoxamine. Pyridoxamine + H2O + Oxygen <=> Pyridoxal + Ammonia + Hydrogen peroxide (R01710, EC 1.4.3.5). Catalysed by pyridoxamine 5'-phosphate oxidase: 113552639, 113557409.
- Pyridoxal <=> Pyridoxine. Pyridoxine + Oxygen <=> Pyridoxal + Hydrogen peroxide (R01711, EC 1.4.3.5). Catalysed by pyridoxamine 5'-phosphate oxidase: 113552639, 113557409.
- (R)-S-Lactoylglutathione <=> (R)-Lactate. (R)-S-Lactoylglutathione + H2O <=> Glutathione + (R)-Lactate (R01736, EC 3.1.2.6). Catalysed by hydroxyacylglutathione hydrolase: tzn (113551362).
- D-Sorbitol <=> alpha-D-Glucose. D-Sorbitol + NADP+ <=> alpha-D-Glucose + NADPH + H+ (R01787, EC 1.1.1.21). Catalysed by aldehyde reductase: 113550955, 113552119.
- Sedoheptulose <=> Sedoheptulose 7-phosphate. ATP + Sedoheptulose <=> ADP + Sedoheptulose 7-phosphate (R01844, EC 2.7.1.14). Catalysed by sedoheptulokinase: 113548348.
- D-Glucosamine <=> D-Glucosamine 6-phosphate. ATP + D-Glucosamine <=> ADP + D-Glucosamine 6-phosphate (R01961, EC 2.7.1.1). Catalysed by hexokinase: 113550015, 113555975, 113558811.
- Imidazole-4-acetaldehyde <=> Imidazole-4-acetate. Imidazole-4-acetaldehyde + NAD+ + H2O <=> Imidazole-4-acetate + NADH + H+ (R04065, EC 1.2.1.3). Catalysed by aldehyde dehydrogenase (NAD+): 113550107, Aldh, 113555703, Aldh-III; aldehyde dehydrogenase family 7 member A1: Aldh7A1.
- 5alpha-Pregnane-3,20-dione <=> Progesterone. 5alpha-Pregnane-3,20-dione + NADP+ <=> Progesterone + NADPH + H+ (R02208, EC 1.3.1.22). Catalysed by 3-oxo-5-alpha-steroid 4-dehydrogenase 3 / polyprenol reductase: 113560747.
- Arachidonate <=> Phosphatidylcholine. Phosphatidylcholine + H2O <=> 1-Acyl-sn-glycero-3-phosphocholine + Arachidonate (R01317, EC 3.1.1.4). Catalysed by secretory phospholipase A2: 113550922, GIIIspla2, 113557098; phospholipase B1, membrane-associated: 113557050; calcium-independent phospholipase A2: iPLA2-VIA.
- Prostaglandin D2 <=> Prostaglandin H2. Prostaglandin H2 <=> Prostaglandin D2 (R02266, EC 5.3.99.2). Catalysed by prostaglandin-H2 D-isomerase / glutathione transferase: 113550719, 113559315, 113559431.
- Nicotinamide-beta-riboside <=> Nicotinamide D-ribonucleotide. Nicotinamide D-ribonucleotide + H2O <=> Nicotinamide-beta-riboside + Orthophosphate (R02323, EC 3.1.3.5). Catalysed by 5'-nucleotidase: 113550362, Nt5b; 5'-nucleotidase: 113554424, 113554937, 113555652, 113556104.
- Nicotinamide D-ribonucleotide <=> NAD+. ATP + Nicotinamide D-ribonucleotide <=> Diphosphate + NAD+ (R00137, EC 2.7.7.1, 2.7.7.18). Catalysed by nicotinamide mononucleotide adenylyltransferase: Nmnat.
- Nicotinamide-beta-riboside <=> Nicotinamide D-ribonucleotide. ATP + Nicotinamide-beta-riboside <=> ADP + Nicotinamide D-ribonucleotide (R02324, EC 2.7.1.22). Catalysed by nicotinamide/nicotinate riboside kinase: 113560654.
- Bilirubin <=> Bilirubin beta-diglucuronide. 2 UDP-glucuronate + Bilirubin <=> 2 UDP + Bilirubin beta-diglucuronide (R02389, EC 2.4.1.17). Catalysed by glucuronosyltransferase: 113549983, 113550380, 113550570, 113550684, 113551743, 113551744, 113551745, 113551808, 113551960, 113552396, 113552397, 113552573, 113552921, 113553063, 113554868, 113554869, 113556063, 113556148, 113556207, 113556215, 113556224, 113556227, 113556258, 113556688, 113556852, 113556853, 113558472, 113558491, 113560496, 113560584, 113560639, 113561047, 113561305, 113561315.
- Bilirubin <=> Biliverdin. Bilirubin + NAD+ <=> Biliverdin + NADH + H+ (R02391, EC 1.3.1.24). Catalysed by biliverdin reductase / flavin reductase: 113557849.
- Bilirubin <=> Biliverdin. Bilirubin + NADP+ <=> Biliverdin + NADPH + H+ (R02393, EC 1.3.1.24). Catalysed by biliverdin reductase / flavin reductase: 113557849.
- Cysteamine <=> Hypotaurine. Cysteamine + Oxygen <=> Hypotaurine (R02467, EC 1.13.11.19). Catalysed by cysteamine dioxygenase: 113548361.
- Deoxycytidine <=> Deoxyuridine. Deoxycytidine + H2O <=> Deoxyuridine + Ammonia (R02485, EC 3.5.4.5). Catalysed by cytidine deaminase: 113548716.
- Deoxyuridine <=> dUMP. ATP + Deoxyuridine <=> ADP + dUMP (R02099, EC 2.7.1.145). Catalysed by deoxynucleoside kinase: 113555271, 113560575.
- Deoxyuridine <=> dUMP. dUMP + H2O <=> Deoxyuridine + Orthophosphate (R02102, EC 3.1.3.5). Catalysed by 5'-nucleotidase: 113550362, Nt5b; 5'-nucleotidase: 113554424, 113554937, 113555652, 113556104.
- Deoxyuridine <=> Uracil. Deoxyuridine + Orthophosphate <=> Uracil + 2-Deoxy-D-ribose 1-phosphate (R02484, EC 2.4.2.3, 2.4.2.4). Catalysed by uridine phosphorylase: 113551561; thymidine phosphorylase: 113550241.
- Cinnamoyl-CoA <=> trans-Cinnamate. ATP + trans-Cinnamate + CoA <=> AMP + Diphosphate + Cinnamoyl-CoA (R02255, EC 6.2.1.12). Catalysed by 4-coumarate--CoA ligase: 113548855, pdgy, 113555308, 113558191, 113558656, 113559321.
- (R)-Lactaldehyde <=> Methylglyoxal. (R)-Lactaldehyde + NAD+ <=> Methylglyoxal + NADH + H+ (R02527, EC 1.1.1.79). Catalysed by glyoxylate/hydroxypyruvate reductase: 113555888, 113555889.
- Prostaglandin F2alpha <=> Prostaglandin E2. Prostaglandin F2alpha + NADP+ <=> Prostaglandin E2 + NADPH + H+ (R02581, EC 1.1.1.184, 1.1.1.189). Catalysed by carbonyl reductase 1: 113552883.
- Prostaglandin E2 <=> Prostaglandin H2. Prostaglandin H2 <=> Prostaglandin E2 (R02265, EC 5.3.99.3). Catalysed by microsomal prostaglandin-E synthase 2: Su(P) (113561207); cytosolic prostaglandin-E synthase: 113548456.
- N-Trimethyl-2-aminoethylphosphonate <=> CMP-N-trimethyl-2-aminoethylphosphonate. CTP + N-Trimethyl-2-aminoethylphosphonate <=> Diphosphate + CMP-N-trimethyl-2-aminoethylphosphonate (R02590, EC 2.7.7.15). Catalysed by choline-phosphate cytidylyltransferase: 113560900.
- CMP-N-trimethyl-2-aminoethylphosphonate <=> Diacylglyceryl-N-trimethyl-2-aminoethylphosphonate. CMP-N-trimethyl-2-aminoethylphosphonate + 1,2-Diacyl-sn-glycerol <=> CMP + Diacylglyceryl-N-trimethyl-2-aminoethylphosphonate (R04922, EC 2.7.8.2). Catalysed by choline/ethanolamine phosphotransferase: bbc.
- beta-D-Fructose 2,6-bisphosphate <=> beta-D-Fructose 6-phosphate. beta-D-Fructose 2,6-bisphosphate + H2O <=> beta-D-Fructose 6-phosphate + Orthophosphate (R02731, EC 3.1.3.46). Catalysed by 6-phosphofructo-2-kinase / fructose-2,6-biphosphatase 3: 113552301, 113556561.
- beta-D-Fructose 6-phosphate <=> alpha-D-Glucose 6-phosphate. alpha-D-Glucose 6-phosphate <=> beta-D-Fructose 6-phosphate (R02740, EC 5.3.1.9). Catalysed by glucose-6-phosphate isomerase: Pgi.
- 2-Deoxy-D-ribose 1-phosphate <=> 2-Deoxy-D-ribose 5-phosphate (R02749, EC 5.4.2.7). Catalysed by phosphoglucomutase / phosphopentomutase: Pgm2a.
- 2-Deoxy-D-ribose 5-phosphate <=> D-Glyceraldehyde 3-phosphate. 2-Deoxy-D-ribose 5-phosphate <=> D-Glyceraldehyde 3-phosphate + Acetaldehyde (R01066, EC 4.1.2.4). Catalysed by deoxyribose-phosphate aldolase: Dera (113548159).
- 2-Deoxy-D-ribose 5-phosphate <=> Deoxyribose. 2-Deoxy-D-ribose 5-phosphate + ADP <=> Deoxyribose + ATP (R02750, EC 2.7.1.15). Catalysed by ribokinase: 113554038.
- (3R)-3-Hydroxyacyl-[acyl-carrier protein] <=> trans-2,3-Dehydroacyl-[acyl-carrier protein]. (3R)-3-Hydroxyacyl-[acyl-carrier protein] <=> trans-2,3-Dehydroacyl-[acyl-carrier protein] + H2O (R10208, EC 4.2.1.-). Catalysed by 3-hydroxyacyl-thioester dehydratase, animal type: 113550376.
- P1,P4-Bis(5'-xanthosyl) tetraphosphate <=> XTP. P1,P4-Bis(5'-xanthosyl) tetraphosphate + H2O <=> XTP + Xanthosine 5'-phosphate (R02805, EC 3.6.1.17). Catalysed by bis(5'-nucleosidyl)-tetraphosphatase: Apf.
- XTP <=> Xanthosine 5'-phosphate. XTP + H2O <=> Xanthosine 5'-phosphate + Diphosphate (R02720, EC 3.6.1.66). Catalysed by XTP/dITP diphosphohydrolase: 113558440.
- Pantetheine <=> Pantetheine 4'-phosphate. ATP + Pantetheine <=> ADP + Pantetheine 4'-phosphate (R02971, EC 2.7.1.33). Catalysed by type II pantothenate kinase: fbl.
- Leukotriene B4 <=> Leukotriene A4. Leukotriene A4 + H2O <=> Leukotriene B4 (R03057, EC 3.3.2.6). Catalysed by leukotriene-A4 hydrolase: 113552951.
- 4-Trimethylammoniobutanal <=> 4-Trimethylammoniobutanoate. 4-Trimethylammoniobutanal + NAD+ + H2O <=> 4-Trimethylammoniobutanoate + NADH + H+ (R03283, EC 1.2.1.3). Catalysed by aldehyde dehydrogenase (NAD+): 113550107, Aldh, 113555703, Aldh-III; aldehyde dehydrogenase family 7 member A1: Aldh7A1.
- 4-Trimethylammoniobutanoate <=> Carnitine. 4-Trimethylammoniobutanoate + 2-Oxoglutarate + Oxygen <=> Carnitine + Succinate + CO2 (R02397, EC 1.14.11.1). Catalysed by gamma-butyrobetaine dioxygenase: 113556599.
- Pseudouridine <=> Pseudouridine 5'-phosphate. ATP + Pseudouridine <=> ADP + Pseudouridine 5'-phosphate (R03315, EC 2.7.1.83). Catalysed by pseudouridylate synthase / pseudouridine kinase: 113549185.
- Protein lysine <=> Procollagen 5-hydroxy-L-lysine. Protein lysine + 2-Oxoglutarate + Oxygen <=> Procollagen 5-hydroxy-L-lysine + Succinate + CO2 (R03376, EC 1.14.11.4). Catalysed by procollagen-lysine,2-oxoglutarate 5-dioxygenase, invertebrate: Plod (113554269).
- Procollagen 5-hydroxy-L-lysine <=> 5-(D-Galactosyloxy)-L-lysine-procollagen. UDP-alpha-D-galactose + Procollagen 5-hydroxy-L-lysine <=> UDP + 5-(D-Galactosyloxy)-L-lysine-procollagen (R03380, EC 2.4.1.50). Catalysed by collagen beta-1,O-galactosyltransferase: 113549210.
- L-Hydroxylysine <=> 5-Phosphooxy-L-lysine. GTP + L-Hydroxylysine <=> GDP + 5-Phosphooxy-L-lysine (R03378, EC 2.7.1.81). Catalysed by hydroxylysine kinase: 113555675.
- N6,N6,N6-Trimethyl-L-lysine <=> (3S)-3-Hydroxy-N6,N6,N6-trimethyl-L-lysine. N6,N6,N6-Trimethyl-L-lysine + 2-Oxoglutarate + Oxygen <=> (3S)-3-Hydroxy-N6,N6,N6-trimethyl-L-lysine + Succinate + CO2 (R03451, EC 1.14.11.8). Catalysed by trimethyllysine dioxygenase: Tmlh (113553251).
- 1D-myo-Inositol 3,4,5,6-tetrakisphosphate <=> 1D-myo-Inositol 1,3,4,5,6-pentakisphosphate. ATP + 1D-myo-Inositol 3,4,5,6-tetrakisphosphate <=> ADP + 1D-myo-Inositol 1,3,4,5,6-pentakisphosphate (R03479, EC 2.7.1.134). Catalysed by inositol-1,3,4-trisphosphate 5/6-kinase / inositol-tetrakisphosphate 1-kinase: 113548798.
- Phylloquinone <=> Vitamin K1 epoxide. Phylloquinone + Oxidized dithiothreitol + H2O <=> Vitamin K1 epoxide + Dithiothreitol (R03511, EC 1.17.4.4). Catalysed by vitamin-K-epoxide reductase (warfarin-sensitive): Vkor (113554155).
- Vitamin K1 epoxide <=> Phylloquinol. Gla protein + Vitamin K1 epoxide + H2O <=> Gla protein precursor + Phylloquinol + CO2 + Oxygen (R05144, EC 4.1.1.90). Catalysed by vitamin K-dependent gamma-carboxylase: 113548907.
- 2-Hydroxyglutarate <=> 2-Oxoglutarate. 2-Hydroxyglutarate + FAD <=> 2-Oxoglutarate + FADH2 (R03534, EC 1.1.99.2). Catalysed by 2-hydroxyglutarate dehydrogenase: L2HGDH (113554561).
- Carbamate <=> Carbamoyl phosphate. ATP + Carbamate <=> ADP + Carbamoyl phosphate (R01395, EC 6.3.5.5). Catalysed by carbamoyl-phosphate synthase / aspartate carbamoyltransferase / dihydroorotase: rudimentary.
- Hydrogen selenide <=> Selenophosphoric acid. ATP + Hydrogen selenide + H2O <=> AMP + Selenophosphoric acid + Orthophosphate (R03595, EC 2.7.9.3). Catalysed by selenide, water dikinase: Sps1 (113551487).
- Selenophosphoric acid <=> L-Selenocysteinyl-tRNA(Sec). O-Phosphoseryl-tRNA(Sec) + Selenophosphoric acid + H2O <=> L-Selenocysteinyl-tRNA(Sec) + 2 Orthophosphate (R08224, EC 2.9.1.2). Catalysed by O-phospho-L-seryl-tRNASec:L-selenocysteinyl-tRNA synthase: 113552949.
- Linoleate <=> Phosphatidylcholine. Phosphatidylcholine + H2O <=> 1-Acyl-sn-glycero-3-phosphocholine + Linoleate (R07064, EC 3.1.1.4). Catalysed by secretory phospholipase A2: 113550922, GIIIspla2, 113557098; phospholipase B1, membrane-associated: 113557050; calcium-independent phospholipase A2: iPLA2-VIA.
- Glutaminyl-tRNA <=> L-Glutamine. ATP + L-Glutamine + tRNA(Gln) <=> AMP + Diphosphate + Glutaminyl-tRNA (R03652, EC 6.1.1.18). Catalysed by glutaminyl-tRNA synthetase: GlnRS (113561036).
- Tryparedoxin <=> Tryparedoxin disulfide. 2'-Deoxyribonucleoside diphosphate + Tryparedoxin disulfide + H2O <=> Ribonucleoside diphosphate + Tryparedoxin (R08363, EC 1.17.4.1). Catalysed by ribonucleoside-diphosphate reductase subunit M1: 113547936, 113549848, 113551011; ribonucleoside-diphosphate reductase subunit M2: RnrS.
- Protein lysine <=> Protein N6-methyl-L-lysine. Protein lysine + S-Adenosyl-L-methionine <=> Protein N6-methyl-L-lysine + S-Adenosyl-L-homocysteine (R03875, EC 2.1.1.354, 2.1.1.355, 2.1.1.356, 2.1.1.357, 2.1.1.359, 2.1.1.360, 2.1.1.361, 2.1.1.367). Catalysed by [histone H3]-lysine9 N-methyltransferase (ecotropic virus integration site 1 protein): 113554894; [histone H3]-lysine4 N-trimethyltransferase ASH1L: ash1 (113554679); [histone H3]-lysine4 N-trimethyltransferase MLL3: 113557307; [histone H3]-lysine4 N-trimethyltransferase MLL5: upSET (113554747); [histone H3]-lysine9 N-trimethyltransferase SUV39H: Su(var)3-9 (113556537), 113557531; [histone H3]-lysine4 N-trimethyltransferase SETD1: Set1 (113560377); [histone H3]-lysine36 N-trimethyltransferase: 113558505; [histone H3]-lysine4/36 N-trimethyltransferase SMYD: Smyd3 (113553078); [histone H3]-lysine79 N-trimethyltransferase: gpp (113550627); [histone H4]-lysine20 N-methyltransferase SETD8: Set8 (113548056); [histone H3]-lysine27 N-trimethyltransferase EZH2: E(z) (113551950); [histone H3]-lysine36 N-dimethyltransferase SETMAR: 113550875.
